Pathway: Pinene, camphor and geraniol degradation - Yersinia pestis El Dorado
KEGG pathway ypl00907
Organism: Yersinia pestis El Dorado (Prokaryotes > Bacteria > Enterobacteria > Yersinia)
The steps and any description are KEGG's general ones. This genome's genes are matched to them by orthology.
Class: Metabolism > Metabolism of terpenoids and polyketides

## Reactions
- 7-Methyl-3-oxo-6-octenoyl-CoA => 5-Methylhex-4-enoyl-CoA. 7-Methyl-3-oxo-6-octenoyl-CoA + CoA <=> 5-Methylhex-4-enoyl-CoA + Acetyl-CoA (R08091, EC 2.3.1.16). Catalysed by acetyl-CoA acyltransferase: fadA (CH46_1299), fadI (CH46_2355).
- (2E)-5-Methylhexa-2,4-dienoyl-CoA => 3-Hydroxy-5-methylhex-4-enoyl-CoA. (2E)-5-Methylhexa-2,4-dienoyl-CoA + H2O <=> 3-Hydroxy-5-methylhex-4-enoyl-CoA (R08093, EC 4.2.1.17). Catalysed by 3-hydroxyacyl-CoA dehydrogenase / enoyl-CoA hydratase / 3-hydroxybutyryl-CoA epimerase: fadJ (CH46_2354); 3-hydroxyacyl-CoA dehydrogenase / enoyl-CoA hydratase / 3-hydroxybutyryl-CoA epimerase / enoyl-CoA isomerase: fadB (CH46_1300).
- 3-Hydroxy-5-methylhex-4-enoyl-CoA => 5-Methyl-3-oxo-4-hexenoyl-CoA. 3-Hydroxy-5-methylhex-4-enoyl-CoA + NAD+ <=> 5-Methyl-3-oxo-4-hexenoyl-CoA + NADH + H+ (R08094, EC 1.1.1.35). Catalysed by 3-hydroxyacyl-CoA dehydrogenase / enoyl-CoA hydratase / 3-hydroxybutyryl-CoA epimerase: fadJ; 3-hydroxyacyl-CoA dehydrogenase / enoyl-CoA hydratase / 3-hydroxybutyryl-CoA epimerase / enoyl-CoA isomerase: fadB.
- 5-Methyl-3-oxo-4-hexenoyl-CoA => 3-Methylcrotonyl-CoA. 5-Methyl-3-oxo-4-hexenoyl-CoA + CoA <=> 3-Methylcrotonyl-CoA + Acetyl-CoA (R08095, EC 2.3.1.16). Catalysed by acetyl-CoA acyltransferase: fadA, fadI.
- cis-2-Methyl-5-isopropylhexa-2,5-dienoyl-CoA => 3-Hydroxy-2,6-dimethyl-5-methylene-heptanoyl-CoA. cis-2-Methyl-5-isopropylhexa-2,5-dienoyl-CoA + H2O <=> 3-Hydroxy-2,6-dimethyl-5-methylene-heptanoyl-CoA (R06411, EC 4.2.1.17). Catalysed by 3-hydroxyacyl-CoA dehydrogenase / enoyl-CoA hydratase / 3-hydroxybutyryl-CoA epimerase: fadJ; 3-hydroxyacyl-CoA dehydrogenase / enoyl-CoA hydratase / 3-hydroxybutyryl-CoA epimerase / enoyl-CoA isomerase: fadB.
- trans-2-Methyl-5-isopropylhexa-2,5-dienoyl-CoA => 3-Hydroxy-2,6-dimethyl-5-methylene-heptanoyl-CoA. trans-2-Methyl-5-isopropylhexa-2,5-dienoyl-CoA + H2O <=> 3-Hydroxy-2,6-dimethyl-5-methylene-heptanoyl-CoA (R06412, EC 4.2.1.17). Catalysed by 3-hydroxyacyl-CoA dehydrogenase / enoyl-CoA hydratase / 3-hydroxybutyryl-CoA epimerase: fadJ; 3-hydroxyacyl-CoA dehydrogenase / enoyl-CoA hydratase / 3-hydroxybutyryl-CoA epimerase / enoyl-CoA isomerase: fadB.
